One subsystem of 2014_05_05_dde_model (marichards/methanococcus), a genome-scale metabolic model of Methanococcus maripaludis S2: 31 reactions and 24 genes.
The model file names no subsystems; reactions are grouped by the subsystem or pathway that their identifiers have in BiGG, VMH, KEGG or MetaCyc, so a group may be only a fragment of its pathway.

- Reduced thioredoxin + ATP -> Oxidized thioredoxin + H2O + dATP in the cytosol. Ribonucleotide reductase: ATP (EC 1.17.4.2), encoded by fig|267377.1.peg.227.
- ATP + dADP <-> ADP + dATP in the cytosol. ATP:nucleoside-diphosphate phosphatransferase (EC 2.7.4.6), encoded by fig|267377.1.peg.283.
- ATP + Inosine <-> ADP + IMP in the cytosol. ATP:inosine 5'-phosphotransferase (EC 2.7.1.73), encoded by fig|267377.1.peg.418.
- H2O + IMP <-> FAICAR in the cytosol. IMP 1,2-hydrolase (decyclizing) (EC 2.1.2.3, 3.5.4.10), encoded by fig|267377.1.peg.1373 or fig|267377.1.peg.1310.
- H2O + NAD + IMP <-> H + NADH + XMP in the cytosol. IMP:NAD+ oxidoreductase (EC 1.1.1.205), encoded by fig|267377.1.peg.133.
- H2O + ATP + L-Glutamine + XMP -> H + PPi + L-Glutamate + AMP + GMP in the cytosol. Xanthosine-5'-phosphate:L-glutamine amido-ligase (AMP-forming) (EC 6.3.5.2), encoded by fig|267377.1.peg.894 and fig|267377.1.peg.1445.
- ATP + Guanosine <-> ADP + GMP in the cytosol. ATP:inosine 5'-phosphotransferase (EC 2.7.1.73), encoded by fig|267377.1.peg.418.
- L-Aspartate + GTP + IMP -> 2 H + Phosphate + Adenylosuccinate + GDP in the cytosol. IMP:L-aspartate ligase (GDP-forming) (EC 6.3.4.4), encoded by fig|267377.1.peg.1432.
- Adenylosuccinate <-> Fumarate + AMP in the cytosol. N6-(1,2-Dicarboxyethyl)AMP AMP-lyase (EC 4.3.2.2), encoded by fig|267377.1.peg.971.
- SAICAR <-> Fumarate + AICAR in the cytosol. 1-(5'-Phosphoribosyl)-5-amino-4-(N-succinocarboxamide)-imidazole (EC 4.3.2.2), encoded by fig|267377.1.peg.971.
- AICAR + 10-Formyltetrahydrofolate -> FAICAR + Tetrahydrofolate in the cytosol. 10-Formyltetrahydrofolate:5'-phosphoribosyl-5-amino-4- (EC 2.1.2.3), encoded by unknown gene.
- H + N-Formyl-GAR + Tetrahydrofolate -> GAR + 10-Formyltetrahydrofolate in the cytosol. 10-Formyltetrahydrofolate:5'-phosphoribosylglycinamide (EC 2.1.2.2), encoded by unknown gene.
- 5'-Phosphoribosyl-4-carboxy-5-aminoimidazole + ATP + L-Aspartate -> 2 H + Phosphate + ADP + SAICAR in the cytosol. 1-(5-Phosphoribosyl)-5-amino-4-carboxyimidazole:L-aspartate ligase (EC 6.3.2.6), encoded by fig|267377.1.peg.540.
- H2O + ATP + L-Glutamine + N-Formyl-GAR -> H + Phosphate + ADP + 5'-Phosphoribosylformylglycinamidine + L-Glutamate in the cytosol. 5'-Phosphoribosylformylglycinamide:L-glutamine amido-ligase (EC 6.3.5.3), encoded by fig|267377.1.peg.178 and (fig|267377.1.peg.179 or fig|267377.1.peg.882) and fig|267377.1.peg.179.
- ATP + 5'-Phosphoribosylformylglycinamidine <-> H + Phosphate + ADP + AIR in the cytosol. 2-(Formamido)-N1-(5-phosphoribosyl)acetamidine cyclo-ligase (EC 6.3.3.1), encoded by fig|267377.1.peg.1254.
- H2O + ADPribose -> ribose-5-phosphate + AMP in the cytosol. ADPribose ribophosphohydrolase (EC 3.6.1.-, 3.6.1.13, 3.6.1.21), encoded by fig|267377.1.peg.339.
- ribose-5-phosphate + HYXN -> H2O + IMP in the cytosol. 5'-Inosinate phosphoribohydrolase (EC 3.2.2.12), encoded by unknown gene.
- ATP + IDP <-> ADP + ITP in the cytosol. ATP:nucleoside-diphosphate phosphatransferase (EC 2.7.4.6), encoded by fig|267377.1.peg.283.
- Reduced thioredoxin + GTP -> Oxidized thioredoxin + H2O + dGTP in the cytosol. Ribonucleotide reductase: GTP (EC 1.17.4.2), encoded by fig|267377.1.peg.227.
- ATP + dGDP <-> ADP + dGTP in the cytosol. ATP:nucleoside-diphosphate phosphatransferase (EC 2.7.4.6), encoded by fig|267377.1.peg.283.
- H2O + L-Glutamine + PRPP -> PPi + L-Glutamate + 5-Phosphoribosylamine in the cytosol. 5-Phosphoribosylamine:pyrophosphate phosphoribosyltransferase (EC 2.4.2.14), encoded by fig|267377.1.peg.1146.
- ATP + Glycine + 5-Phosphoribosylamine -> H + Phosphate + ADP + GAR in the cytosol. 5-Phospho-D-ribosylamine:glycine ligase (ADP-forming) (EC 6.3.4.13), encoded by fig|267377.1.peg.392.
- H + 5'-Phosphoribosyl-4-carboxy-5-aminoimidazole -> CO2 + AIR in the cytosol. 1-(5-Phospho-D-ribosyl)-5-amino-4-imidazolecarboxylate carboxy-lyase (EC 4.1.1.21), encoded by fig|267377.1.peg.282.
- Adenine + PRPP -> PPi + AMP in the cytosol. AMP:pyrophosphate phosphoribosyltransferase (EC 2.4.2.7, 2.4.2.8), encoded by fig|267377.1.peg.660 or fig|267377.1.peg.145.
- ATP -> PPi + cAMP in the cytosol. ATP pyrophosphate-lyase (cyclizing) (EC 4.6.1.1), encoded by fig|267377.1.peg.1064 or fig|267377.1.peg.1120.
- ATP + GDP <-> ADP + GTP in the cytosol. ATP:nucleoside-diphosphate phosphatransferase (EC 2.7.4.6), encoded by fig|267377.1.peg.283.
- H2O + ATP -> H + Phosphate + ADP in the cytosol. ATP phosphohydrolase (protein-secreting) (EC 3.6.1.15, 3.6.1.3, 3.6.1.5), encoded by unknown gene.
- H + 5-Hydroxy-2-oxo-4-ureido-2_5-dihydro-1H-imidazole-5-carboxylate -> CO2 + R-Allantoin in the cytosol. rxn04457, encoded by unknown gene.
- H + 5-Hydroxy-2-oxo-4-ureido-2_5-dihydro-1H-imidazole-5-carboxylate -> CO2 + Allantoin in the cytosol. rxn04456 (EC 4.1.1.-), encoded by unknown gene.
- H + ATP + Sulfate -> PPi + APS in the cytosol. ATP:sulfate adenylyltransferase (EC 2.7.7.4), encoded by fig|267377.1.peg.941.
- ATP + Adenosine -> ADP + AMP in the cytosol. ATP:adenosine 5'-phosphotransferase (EC 2.7.1.20, 2.7.1.74), encoded by fig|267377.1.peg.418.

Subsystem: Purine metabolism